Exchange and demand reactions in Bacillus subtilis subsp. subtilis str. 168
Subsystem of pul1_transposed_filled_constrained (YahyaFarooqi/AntiGEM), a genome-scale metabolic model of Bacillus subtilis subsp. subtilis str. 168. It holds 18 reactions.

Boundary reactions, extracellular space, leaves the system: Acetate; CO2; Glycolate; H2O; H+.

Boundary reactions, extracellular space, enters the system: Iron (Fe3+); D-Glucose; L-Glutamate; Calcium; Citrate; Sulfate; L-Tryptophan; Potassium; Magnesium; Ammonium; O2; Phosphate.

Boundary reactions, extracellular space, closed by default: Glyoxylate.